# Cardiolipin Biosynthesis CL(13:0/15:0/17:0/18:2(9Z,11Z)) (SMP0666605)

Organism: Rattus norvegicus
Category: Metabolite Pathway / Metabolic
Propagated by homology from SMP0225918

## Summary
Cardiolipin (CL) is an important component of the inner mitochondrial membrane where it constitutes about 20% of the total lipid composition. It is essential for the optimal function of numerous enzymes that are involved in mitochondrial energy metabolism (Wikipedia). Cardiolipin biosynthesis occurs mainly in the mitochondria, but there also exists an alternative synthesis route for CDP-diacylglycerol that takes place in the endoplasmic reticulum. This second route may supplement this pathway. All membrane-localized enzymes are coloured dark green in the image. First, dihydroxyacetone phosphate (or glycerone phosphate) from glycolysis is used by the cytosolic enzyme glycerol-3-phosphate dehydrogenase [NAD(+)] to synthesize sn-glycerol 3-phosphate. Second, the mitochondrial outer membrane enzyme glycerol-3-phosphate acyltransferase esterifies an acyl-group to the sn-1 position of sn-glycerol 3-phosphate to form 1-acyl-sn-glycerol 3-phosphate (lysophosphatidic acid or LPA). Third, the enzyme 1-acyl-sn-glycerol-3-phosphate acyltransferase converts LPA into phosphatidic acid (PA or 1,2-diacyl-sn-glycerol 3-phosphate) by esterifying an acyl-group to the sn-2 position of the glycerol backbone. PA is then transferred to the inner mitochondrial membrane to continue cardiolipin synthesis. Fourth, magnesium-dependent phosphatidate cytidylyltransferase catalyzes the conversion of PA into CDP-diacylglycerol. Fifth, CDP-diacylglycerol--glycerol-3-phosphate 3-phosphatidyltransferase synthesizes phosphatidylglycerophosphate (PGP). Sixth, phosphatidylglycerophosphatase and protein-tyrosine phosphatase dephosphorylates PGP to form phosphatidylglycerol (PG). Last, cardiolipin synthase catalyzes the synthesis of cardiolipin by transferring a phosphatidyl group from a second CDP-diacylglycerol to PG. It requires a divalent metal cation cofactor.

## References
PMID 15057822, PMID 22673903, PMID 15489334, PMID 15632090